Lactobacillus agilis strain UMNLA6 (Tjmoutinho/Lactobacillus): Thiamine metabolism
Organism: Ligilactobacillus agilis
4 reactions and 4 genes.
The model file names no subsystems; reactions are grouped by the subsystem or pathway that their identifiers have in BiGG, VMH, KEGG or MetaCyc, so a group may be only a fragment of its pathway.

1. ATP:thiamine diphosphotransferase, EC 2.7.6.2
   ATP + Thiamin <-> AMP + TPP + H+  (cytosol)
   Genes: 1601_._7_._peg_._1356

2. ATP:thiamin-phosphate phosphotransferase, EC 2.7.4.16
   ATP + H+ + Thiamine phosphate <-> ADP + TPP  (cytosol)
   Genes: 1601_._7_._peg_._861

3. Thiamin hydrolase, EC 3.5.99.2
   H2O + Thiamin -> H+ + Toxopyrimidine + 4-Methyl-5--2-hydroxyethyl-thiazole  (cytosol)
   Genes: 1601_._7_._peg_._1491

4. 1-Deoxy-D-xylulose-5-phosphate pyruvate-lyase (carboxylating), EC 2.2.1.7
   Pyruvate + H+ + Glyceraldehyde3-phosphate -> CO2 + 1-deoxy-D-xylulose5-phosphate  (cytosol)
   Genes: 1601_._7_._peg_._780

Genes: 1601_._7_._peg_._1356, 1601_._7_._peg_._1491, 1601_._7_._peg_._780, 1601_._7_._peg_._861